A KEGG organism pathway
Organism: Shewanella halotolerans (Prokaryotes > Bacteria > other Gammaproteobacteria > Shewanella)
Projected from a reference pathway through KEGG orthologs, so not all of it need apply to this organism.
Only part of this genome's gene assignments is listed here.

Reaction sequence 1
Step 1: Sulfate => Adenylyl sulfate. ATP + Sulfate <=> Diphosphate + Adenylyl sulfate (R00529, EC 2.7.7.4). Catalysed by sulfate adenylyltransferase subunit 1: cysN (K0H81_12930); sulfate adenylyltransferase subunit 2: cysD (K0H81_12935).
Step 2: Adenylyl sulfate => 3'-Phosphoadenylyl sulfate. ATP + Adenylyl sulfate <=> ADP + 3'-Phosphoadenylyl sulfate (R00509, EC 2.7.1.25). Catalysed by adenylylsulfate kinase: cysC (K0H81_12920).
Step 3: 3'-Phosphoadenylyl sulfate => Sulfite. Thioredoxin + 3'-Phosphoadenylyl sulfate <=> Thioredoxin disulfide + Sulfite + Adenosine 3',5'-bisphosphate (R02021, EC 1.8.4.8). Catalysed by phosphoadenosine phosphosulfate reductase: K0H81_03470.
Step 4: Sulfite => Hydrogen sulfide. Hydrogen sulfide + 3 NADP+ + 3 H2O <=> Sulfite + 3 NADPH + 3 H+ (R00858, EC 1.8.1.2). Catalysed by sulfite reductase (NADPH) flavoprotein alpha-component: K0H81_03460; sulfite reductase (NADPH) hemoprotein beta-component: cysI (K0H81_03465).

Further reactions
  Thiosulfate => Tetrathionate. 2 Thiosulfate + 2 Ferricytochrome c <=> Tetrathionate + 2 Ferrocytochrome c (R00029, EC 1.8.2.2). Catalysed by thiosulfate dehydrogenase: K0H81_02710.
  Hydrogen sulfide => L-Cysteine. O-Acetyl-L-serine + Hydrogen sulfide <=> L-Cysteine + Acetate (R00897, EC 2.5.1.47). Catalysed by cysteine synthase: cysK (K0H81_07730), K0H81_09390.
  Links Tetrathionate and Thiosulfate. Tetrathionate + 2 e- <=> 2 Thiosulfate (R10150). Catalysed by tetrathionate reductase subunit A: ttrA (K0H81_01285), ttrA (K0H81_16910); tetrathionate reductase subunit B: K0H81_01280, K0H81_16915.

The pathway described above: Sulfur cycle - Shewanella halotolerans
KEGG pathway shao01320
Class: Pathway map

Modules complete in this genome
  Cysteine biosynthesis, serine => cysteine (M00021)
  Assimilatory sulfate reduction, sulfate => H2S (M00176)
